MetaCyc:dTDP-beta-L-rhamnose biosynthesis in an organism or community that the file does not name
Subsystem of Model Exported from COBRA Toolbox (emilpaulitz/PCM), a genome-scale metabolic model of an organism or community that the file does not name. It holds 4 reactions and 6 genes.

1. Phosphoglucomutase (PGM_h), EC 5.4.2.2
   beta-D-glucose 6-phosphate <-> Glucose 1-phosphate  (chloroplast)
   Genes: CFC21_056434 or lcl_CM022221.1_prot_KAF7047511.1_617 or lcl_CM022222.1_prot_KAF7052336.1_577

2. alpha-D-glucose 1,6-phosphomutase (R08639), EC 5.4.2.2
   2 H+, proton + Glucose 1-phosphate <-> D-Glucose 6-phosphate  (chloroplast)
   Genes: CFC21_056434

3. dTDP-4-dehydro-6-deoxy-alpha-D-glucose 3,5-epimerase; (R06514), EC 5.1.3.13
   dTDP-4-oxo-6-deoxy-D-glucose -> dTDP-4-dehydro-beta-L-rhamnose  (chloroplast)
   Genes: Potri.001G112000 or Potri.003G120000 or Potri.018G008800
   Note: Evidence and GPR from Uniprot or BRENDA

4. dTDP-beta-L-rhamnose:NADP+ 4-oxidoreductase; (R02777), EC 1.1.1.133
   NADPH + H+, proton + dTDP-4-dehydro-beta-L-rhamnose -> NADP+ + dTDP-L-rhamnose  (chloroplast)
   Genes: Potri.001G112000 or Potri.003G120000 or Potri.018G008800
   Note: Evidence and GPR from Uniprot or BRENDA